Peptidoglycan biosynthesis in Caldisericum exile AZM16c01
Subsystem of KBase model GCF_000284335.1, a genome-scale metabolic model of Caldisericum exile AZM16c01. It holds 7 reactions and 4 genes.
The model file names no subsystems; reactions are grouped by the subsystem or pathway that their identifiers have in BiGG, VMH, KEGG or MetaCyc, so a group may be only a fragment of its pathway.

- H2O + Bactoprenyl diphosphate => Phosphate + 2 H+ + Undecaprenylphosphate in the cytosol. Undecaprenyl-diphosphate phosphohydrolase (EC 3.6.1.27), encoded by CSE_RS04210.
- Undecaprenylphosphate + UDPMurAc(oyl-L-Ala-D-gamma-Glu-L-Lys-D-Ala-D-Ala) <=> UMP + MurAc(oyl-L-Ala-D-gamma-Glu-L-Lys-D-Ala-D-Ala)-diphospho- undecaprenol in the cytosol. UDPMurAc(oyl-L-Ala-D-gamma-Glu-L-Lys-D-Ala-D-Ala):undecaprenyl-phosphate phospho-N-acetylmuramoyl-pentapeptide-transferase (EC 2.7.8.13), encoded by CSE_RS05805.
- Undecaprenylphosphate + UDP-N-acetylmuramoyl-L-alanyl-D-glutamyl-6-carboxy-L-lysyl-D-alanyl- D-alanine <=> UMP + Undecaprenyl-diphospho-N-acetylmuramoyl-L-alanyl-D-glutamyl-meso-2-6-diaminopimeloyl-D-alanyl-D-alanine in the cytosol. UDP-N-acetylmuramoyl-L-alanyl-gamma-D-glutamyl-meso-2,6-diaminopimeloyl-D-alanyl-D-alanine:undecaprenyl-phosphate phospho-N-acetylmuramoyl-pentapeptide-transferase (EC 2.7.8.13), encoded by CSE_RS05805.
- UDP-N-acetylglucosamine + Undecaprenyl-diphospho-N-acetylmuramoyl-L-alanyl-D-glutamyl-meso-2-6-diaminopimeloyl-D-alanyl-D-alanine <=> UDP + Undecaprenyl-diphospho-N-acetylmuramoyl--N-acetylglucosamine-L-ala-D-glu-meso-2-6-diaminopimeloyl-D-ala-D-ala in the cytosol. UDP-N-acetyl-D-glucosamine:undecaprenyl-diphospho-N-acetylmuramoyl-L-alanyl-gamma-D-glutamyl-meso-2,6-diaminopimeloyl-D-alanyl-D-alanine 4-beta-N-acetylglucosaminlytransferase (EC 2.4.1.227), encoded by CSE_RS05790.
- ATP + NH3 + Undecaprenyl-diphospho-N-acetylmuramoyl--N-acetylglucosamine-L-ala-D-glu-meso-2-6-diaminopimeloyl-D-ala-D-ala => ADP + Phosphate + H+ + Undecaprenyl-diphospho-N-acetylmuramoyl-(N-acetylglucosamine)-L-alanyl-D-glutaminyl-meso-2,6-diaminopimeloyl-D-alanyl-D-alanine in the cytosol. Undecaprenyl-diphospho-N-acetylmuramoyl-(N-acetylglucosamine)- (EC 6.3.1.2), encoded by CSE_RS02975.
- UDP-N-acetylglucosamine + MurAc(oyl-L-Ala-D-gamma-Glu-L-Lys-D-Ala-D-Ala)-diphospho- undecaprenol <=> UDP + Undecaprenyl-diphospho-N-acetylmuramoyl-(N-acetylglucosamine)-L-alanyl-gamma-D-glutamyl-L-lysyl-D-alanyl-D-alanine in the cytosol. UDP-N-acetyl-D-glucosamine:N-acetyl-alpha-D-muramyl(oyl-L-Ala-gamma-D-Glu-L-Lys-D-Ala-D-Ala)-diphosphoundecaprenol 4-beta-N-acetylglucosaminlytransferase (EC 2.4.1.227), encoded by CSE_RS05790.
- ATP + NH3 + Undecaprenyl-diphospho-N-acetylmuramoyl-(N-acetylglucosamine)-L-alanyl-gamma-D-glutamyl-L-lysyl-D-alanyl-D-alanine => ADP + Phosphate + H+ + Undecaprenyl-diphospho-N-acetylmuramoyl-(N-acetylglucosamine)-L-alanyl-D-isoglutaminyl-L-lysyl-D-alanyl-D-alanine in the cytosol. Undecaprenyl-diphospho-N-acetylmuramoyl-(N-acetylglucosamine)-L-alanyl-gamma-D-glutamyl-L-lysyl-D-alanyl-D-alanine:ammonia ligase (ADP-forming) (EC 6.3.5.-), encoded by CSE_RS02975.